AGORA 1.03 Schlesneria paludicola DSM 18645: Propanoate metabolism
Organism: Schlesneria paludicola DSM 18645
11 reactions and 21 genes.

- 2-Hydroxybutyrate + NAD+ ⇌ 2-Oxobutanoate + H+ + NADH in the cytosol. 2-Hydroxybutyrate:NAD+ Oxidoreductase (EC 1.1.1.27), encoded by g.24393.CDS.4096.
- acetoacetate + ATP + CoA → Acetoacetyl-CoA + AMP + Diphosphate in the cytosol. Acetoacetyl Coenzyme A:Acetate Coa-Transferase (EC 6.2.1.16), encoded by (g.24393.CDS.3909 or g.24393.CDS.8286 or g.24393.CDS.2326 or g.24393.CDS.6147 or g.24393.CDS.5916 or g.24393.CDS.7242 or g.24393.CDS.7952 or g.24393.CDS.4341 or g.24393.CDS.4224 or g.24393.CDS.3714) and unknown gene.
- (2S,3R)-3-hydroxybutane-1,2,3-tricarboxylate ⇌ pyruvate + Succinate in the cytosol. methylisocitrate lyase (EC 4.1.3.30), encoded by g.24393.CDS.788.
- Malonyl-CoA + pyruvate ⇌ Acetyl-CoA + Oxaloacetate in the cytosol. Malonyl CoA pyruvate carboxytransferase, encoded by g.24393.CDS.6192.
- H2O + Oxaloacetate + Propanoyl-CoA → 2-methylcitrate(3-) + CoA + H+ in the cytosol. 2-Methylcitrate Synthase (EC 2.3.3.5), encoded by g.24393.CDS.301.
- 2-methylcitrate(3-) → (Z)-but-2-ene-1,2,3-tricarboxylate + H2O in the cytosol. 2-methylcitrate dehydratase (EC 4.2.1.79), encoded by g.24393.CDS.191 or g.24393.CDS.7093.
- (S)-methylmalonyl-CoA(5-) + pyruvate ⇌ Oxaloacetate + Propanoyl-CoA in the cytosol. S 2 Methyl 3 oxopropanoyl CoA pyruvate carboxyltransferase, encoded by g.24393.CDS.6192.
- Succinyl-CoA ⇌ (R)-methylmalonyl-CoA(5-) in the cytosol. Methylmalonyl-CoA mutase, encoded by g.24393.CDS.4509.
- CoA + 3-oxopropanoate + NADP+ ⇌ H+ + Malonyl-CoA + NADPH in the cytosol. 3-Oxopropanoate:NADP+ oxidoreductase (decarboxylating, CoA-acetylating), encoded by g.24393.CDS.3875.
- ADP + Propanoyl phosphate ⇌ ATP + propionate in the cytosol. Propionate kinase (EC 2.7.2.15), encoded by g.24393.CDS.4188 or g.24393.CDS.2840.
- ATP + CoA + propionate → ADP + phosphate + Propanoyl-CoA in the cytosol. Acetate Coenzyme A Ligase (ADP-Forming) (EC 6.2.1.13), encoded by g.24393.CDS.4028 and unknown gene.